Klebsiella_variicola_Metacyc (JunGeng/Microbiota-D3): heme b biosynthesis II (anaerobic)
Organism: Klebsiella variicola
4 reactions and 7 genes.

- 4 H+ + uroporphyrinogen-III => 4 CO2 + coproporphyrinogen III in the system. uroporphyrinogen-III decarboxylase;uroporphyrinogen decarboxylase;uroporphyrinogen III decarboxylase (EC 4.1.1.37), encoded by WP_008807993.1.
- coproporphyrinogen III + 2 S-Adenosyl-L-methionine => 2 CO2 + 2 5'-deoxyadenosine + 2 L-methionine + protoporphyrinogen IX in the system. coproporphyrinogen dehydrogenase;coproporphyrinogen III dehydrogenase (EC 1.3.98.3), encoded by WP_002916617.1 or WP_040970646.1.
- 3 Menaquinones + protoporphyrinogen IX => 3 MQH2 + protoporphyrin IX in the system. protoporphyrinogen dehydrogenase (EC 1.3.5.3), encoded by WP_012543216.1.
- ferroheme b + 2 H+ <=> Fe2+ + protoporphyrin IX in the system. protoporphyrin ferrochelatase;deferrochelatase (EC 4.99.1.1), encoded by WP_008803864.1 or WP_008805451.1 or WP_040975248.1.